Thiamine metabolism in Campylobacter coli Z163
Subsystem of AGORA2 Campylobacter coli Z163, a genome-scale metabolic model of Campylobacter coli Z163, version 2.01. It holds 10 reactions and 14 genes.

1. 4-amino-5-hydroxymethyl-2-methylpyrimidine synthetase (AHMMPS)
   5-amino-1-(5-phospho-D-ribosyl)imidazole + H2O => 4-Amino-5-hydroxymethyl-2-methylpyrimidine + glycolaldehyde + 0.5 O2 + phosphate  (cytosol)
   Genes: CCO100_RS04780

2. hydroxymethylpyrimidine kinase (ATP) (HMPK1), EC 2.7.1.49
   4-Amino-5-hydroxymethyl-2-methylpyrimidine + ATP => 4-Amino-2-methyl-5-phosphomethylpyrimidine + ADP + H+  (cytosol)
   Genes: CCO100_RS02575

3. phosphomethylpyrimidine kinase (PMPK), EC 2.7.4.7
   4-Amino-2-methyl-5-phosphomethylpyrimidine + ATP => 2-Methyl-4-amino-5-hydroxymethylpyrimidine diphosphate + ADP  (cytosol)
   Genes: 887314.3.1249_18.peg

4. thiamine-phosphate diphosphorylase (TMPPP), EC 2.5.1.3
   2-Methyl-4-amino-5-hydroxymethylpyrimidine diphosphate + 4-Methyl-5-(2-phosphoethyl)-thiazole + H+ => Diphosphate + Thiamin monophosphate  (cytosol)
   Genes: CCO100_RS02570

5. thiamine-phosphate kinase (TMPK), EC 2.7.4.16
   ATP + Thiamin monophosphate => ADP + Thiamine diphosphate  (cytosol)
   Genes: CCO100_RS05455 or WP_002785875.1

6. Thiamine-phosphate diphosphorylase (TMPPP_1)
   2-Methyl-4-amino-5-hydroxymethylpyrimidine diphosphate + 4-Methyl-5-[2-(phosphonooxy)ethyl]-1,3-thiazole-2-carboxylate + 2 H+ <=> CO2 + Diphosphate + Thiamin monophosphate  (cytosol)
   Genes: 887314.3.1040_5.peg or 887314.3.1250_5.peg

7. 4-amino-2-methyl-5-phosphomethylpyrimidine synthetase (AMPMS2)
   5-amino-1-(5-phospho-D-ribosyl)imidazole + H2O + NAD+ => 4-Amino-2-methyl-5-phosphomethylpyrimidine + 2 Formate + 3 H+ + NADH  (cytosol)

8. 4-amino-2-methyl-5-phosphomethylpyrimidine synthetase (AMPMS3)
   5-amino-1-(5-phospho-D-ribosyl)imidazole + S-Adenosyl-L-methionine => 4-Amino-2-methyl-5-phosphomethylpyrimidine + carbon monoxide + 5-Deoxyadenosine + Formate + 2 H+ + L-methionine  (cytosol)
   Genes: 887314.3.806_16.peg

9. Thiazole synthase (DXYTST)
   1-deoxy-D-xylulose 5-phosphate + Iminoglycine + Thiocarboxy-[ThiS protein] <=> 2-[(2R,5Z)-2-Carboxy-4-methylthiazol-5(2H)-ylidene]ethyl phosphate + 2 H2O + H+ + [ThiS protein]  (cytosol)
   Genes: 887314.3.1042.peg

10. thiazole phosphate synthesis (THZPSN)
   ATP + L-cysteine + 1-deoxy-D-xylulose 5-phosphate + L-tyrosine => 4-Hydroxy-benzyl alcohol + 4-Methyl-5-(2-phosphoethyl)-thiazole + L-alanine + AMP + CO2 + H2O + H+ + Diphosphate  (cytosol)
   Genes: unknown gene and CCO100_RS07715 and CCO100_RS03595 and unknown gene and CCO100_RS03605 and CCO100_RS03600